One subsystem of MGYG000316747.gff (ParkinsonLab/ChickenGIT_modeling), a genome-scale metabolic model of an organism or community that the file does not name: 18 reactions and 1 gene.

1. Tryptamine:oxygen oxidoreductase(deaminating)(flavin-containing), EC 1.4.3.4, 1.4.3.9
   H2O + O2 + Tryptamine => H2O2 + NH3 + Indoleacetaldehyde  (cytosol)
   Genes: MGYG000316747_14_24580_23531

2. Tyramine:oxygen oxidoreductase(deaminating)(flavin-containing), EC 1.4.3.4, 1.4.3.9
   H2O + O2 + Tyramine => H2O2 + NH3 + 4-Hydroxyphenylacetaldehyde  (cytosol)
   Genes: MGYG000316747_14_24580_23531

3. Aminoacetone:oxygen oxidoreductase(deaminating)(flavin-containing), EC 1.4.3.4, 1.4.3.9
   H2O + O2 + Aminoacetone => H2O2 + NH3 + 2-Oxopropanal  (cytosol)
   Genes: MGYG000316747_14_24580_23531

4. 4-[(1R)-2-Amino-1-hydroxyethyl]-1,2-benzenediol:oxygen oxidoreductase(deaminating)(flavin-containing), EC 1.4.3.4, 1.4.3.9
   H2O + O2 + Arterenol => H2O2 + NH3 + 3,4-Dihydroxymandelaldehyde  (cytosol)
   Genes: MGYG000316747_14_24580_23531

5. Phenethylamine:oxygen oxidoreductase (deaminating), EC 1.4.3.4, 1.4.3.9
   H2O + O2 + Phenethylamine => H2O2 + NH3 + alpha-Tolualdehyde  (cytosol)
   Genes: MGYG000316747_14_24580_23531

6. 5-Hydroxytryptamine:oxygen oxidoreductase(deaminating)(flavin-containing), EC 1.4.3.4, 1.4.3.9
   H2O + O2 + Serotonin => H2O2 + NH3 + 5-Hydroxyindoleacetaldehyde  (cytosol)
   Genes: MGYG000316747_14_24580_23531

7. 4-[(1R)-1-Hydroxy-2-(methylamino)ethyl]-1,2-benzenediol:oxygen oxidoreductase(deaminating)(flavin-containing), EC 1.4.3.4, 1.4.3.9
   H2O + O2 + L-Adrenaline => H2O2 + 3,4-Dihydroxymandelaldehyde + Methanamine  (cytosol)
   Genes: MGYG000316747_14_24580_23531

8. N-Acetylputrescine:oxygen oxidoreductase(deaminating)(flavin-containing), EC 1.4.3.4, 1.4.3.9
   H2O + O2 + N-Acetylputrescine => H2O2 + NH3 + N4-Acetylaminobutanal  (cytosol)
   Genes: MGYG000316747_14_24580_23531

9. 4-(2-Aminoethyl)-1,2-benzenediol:oxygen oxidoreductase(deaminating)(flavin-containing), EC 1.4.3.4, 1.4.3.9
   H2O + O2 + Dopamine => H2O2 + NH3 + Protocatechuatealdehyde  (cytosol)
   Genes: MGYG000316747_14_24580_23531

10. N-Methylhistamine:oxygen oxidoreductase (deaminating) (copper-containing), EC 1.4.3.4, 1.4.3.9
   H2O + O2 + 3-Methylhistamine => H2O2 + NH3 + Methylimidazoleacetaldehyde  (cytosol)
   Genes: MGYG000316747_14_24580_23531

11. 3-Methoxytyramine:oxygen oxidoreductase (deaminating) (copper-containing), EC 1.4.3.4, 1.4.3.9
   H2O + O2 + 3-Methoxytyramine => H2O2 + NH3 + 3-Methoxy-4-hydroxyphenylacetaldehyde  (cytosol)
   Genes: MGYG000316747_14_24580_23531

12. L-Normetanephrine:oxygen oxidoreductase (deaminating) (copper-containing), EC 1.4.3.4, 1.4.3.9
   H2O + O2 + L-Normetanephrine => H2O2 + NH3 + 3-Methoxy-4-hydroxyphenylglycolaldehyde  (cytosol)
   Genes: MGYG000316747_14_24580_23531

13. L-Metanephrine:oxygen oxidoreductase (deaminating) (flavin-containing), EC 1.4.3.4, 1.4.3.9
   H2O + O2 + L-Metanephrine => H2O2 + Methanamine + 3-Methoxy-4-hydroxyphenylglycolaldehyde  (cytosol)
   Genes: MGYG000316747_14_24580_23531

14. 3-Hydroxykynurenamine:oxygen oxidoreductase(deaminating)(flavin-containing), EC 1.4.3.4, 1.4.3.9
   O2 + 3-Hydroxykynurenamine => H2O2 + NH3 + Quinoline-4,8-diol  (cytosol)
   Genes: MGYG000316747_14_24580_23531

15. 5-Hydroxykynurenamine:oxygen oxidoreductase(deaminating)(flavin-containing), EC 1.4.3.4, 1.4.3.9
   O2 + 5-Hydroxykynurenamine => H2O2 + NH3 + Quinoline-4,6-diol  (cytosol)
   Genes: MGYG000316747_14_24580_23531

16. didemethylcitalopram:oxygen oxidoreductase(deaminating)(flavin-containing), EC 1.4.3.4, 1.4.3.9
   H2O + O2 + Didemethylcitalopram => H2O2 + NH3 + Citalopram aldehyde  (cytosol)
   Genes: MGYG000316747_14_24580_23531

17. Citalopram:oxygen oxidoreductase(deaminating)(flavin-containing), EC 1.4.3.4, 1.4.3.9
   H2O + O2 + Citalopram => H2O2 + Citalopram aldehyde + (CH3)2NH  (cytosol)
   Genes: MGYG000316747_14_24580_23531

18. Demethylcitalopram:oxygen oxidoreductase(deaminating)(flavin-containing), EC 1.4.3.4, 1.4.3.9
   H2O + O2 + Demethylcitalopram => H2O2 + Methanamine + Citalopram aldehyde  (cytosol)
   Genes: MGYG000316747_14_24580_23531

Subsystem: L-tryptophan degradation VI (via tryptamine)